One subsystem of asn_ana (SBRG/MetPath), a genome-scale metabolic model of Escherichia coli str. K-12 substr. MG1655: 15 reactions and 10 genes.

1. Murein polymerizing transglycosylase
   2 Undecaprenyl-diphospho-N-acetylmuramoyl-(N-acetylglucosamine)-L-ala-D-glu-meso-2,6-diaminopimeloyl-D-ala-D-ala [cytosol] -> 2 H+ [cytosol] + 2 Undecaprenyl diphosphate [cytosol] + Two linked disacharide pentapeptide murein units (uncrosslinked, middle of chain) [periplasm]
   Genes: (mrcA [b3396] and murJ [b1069]) or (mrcB [b0149] and murJ [b1069]) or (murJ [b1069] and pbpC [b2519])

2. Murein crosslinking transpeptidase 1A:(A2pm->D-ala) (periplasm)
   Two linked disacharide pentapeptide murein units (uncrosslinked, middle of chain) -> D-Alanine + Two disacharide linked murein units, pentapeptide crosslinked tetrapeptide (A2pm->D-ala) (middle of chain)  (periplasm)
   Genes: ftsI [b0084] or mrdA [b0635] or mrcB [b0149] or mrcA [b3396]

3. Murein D,D-carboxypeptidase (murein5px4p) (periplasm), EC 3.4.16.4
   H2O + Two disacharide linked murein units, pentapeptide crosslinked tetrapeptide (A2pm->D-ala) (middle of chain) -> D-Alanine + Two disacharide linked murein units, tetrapeptide corsslinked tetrapeptide (A2pm->D-ala) (middle of chain)  (periplasm)
   Genes: dacA [b0632] or dacB [b3182] or dacC [b0839] or dacD [b2010]

4. Murein L,D-carboxypeptidase (murein5px4p) (periplasm), EC 3.4.17.13
   H2O + Two disacharide linked murein units, pentapeptide crosslinked tetrapeptide (A2pm->D-ala) (middle of chain) -> D-Alanyl-D-alanine + Two disacharide linked murein units, tripeptide crosslinked tetrapeptide (A2pm->D-ala) (middle of chain)  (periplasm)

5. Murein crosslinking transpeptidase 1B:(A2pm->A2pm) (periplasm)
   Two linked disacharide pentapeptide murein units (uncrosslinked, middle of chain) -> D-Alanyl-D-alanine + Two disacharide linked murein units, pentapeptide corsslinked tripeptide (A2pm->A2pm) (middle of chain)  (periplasm)
   Genes: mrcB [b0149] or mrcA [b3396]

6. Murein L,D-carboxypeptidase (murein5px3p) (periplasm), EC 3.4.17.13
   H2O + Two disacharide linked murein units, pentapeptide corsslinked tripeptide (A2pm->A2pm) (middle of chain) -> D-Alanyl-D-alanine + Two disacharide linked murein units, tripeptide crosslinked tripeptide (A2pm->A2pm) (middle of chain)  (periplasm)

7. Murein D,D-carboxypeptidase (murein5p5p) (periplasm), EC 3.4.16.4
   H2O + Two linked disacharide pentapeptide murein units (uncrosslinked, middle of chain) -> D-Alanine + Two linked disacharide pentapeptide and tetrapeptide murein units (uncrosslinked, middle of chain)  (periplasm)
   Genes: dacA [b0632] or dacB [b3182] or dacC [b0839] or dacD [b2010]

8. Murein D,D-carboxypeptidase (murein5p4p) (periplasm), EC 3.4.16.4
   H2O + Two linked disacharide pentapeptide and tetrapeptide murein units (uncrosslinked, middle of chain) -> D-Alanine + Two linked disacharide tetrapeptide murein units (uncrosslinked, middle of chain)  (periplasm)
   Genes: dacA [b0632] or dacB [b3182] or dacC [b0839] or dacD [b2010]

9. Murein L,D-carboxypeptidase (murein4p4p) (periplasm), EC 3.4.17.13
   H2O + Two linked disacharide tetrapeptide murein units (uncrosslinked, middle of chain) -> D-Alanine + Two linked disacharide tetrapeptide and tripeptide murein units (uncrosslinked, middle of chain)  (periplasm)

10. Murein L,D-carboxypeptidase (murein4p3p) (periplasm), EC 3.4.17.13
   H2O + Two linked disacharide tetrapeptide and tripeptide murein units (uncrosslinked, middle of chain) -> D-Alanine + Two linked disacharide tripeptide murein units (uncrosslinked, middle of chain)  (periplasm)

11. Murein L,D-carboxypeptidase (murein5p5p) (periplasm), EC 3.4.17.13
   H2O + Two linked disacharide pentapeptide murein units (uncrosslinked, middle of chain) -> D-Alanyl-D-alanine + Two linked disacharide pentapeptide and tripeptide murein units (uncrosslinked, middle of chain)  (periplasm)

12. Murein D,D-carboxypeptidase (murein5p3p) (periplasm), EC 3.4.16.4
   H2O + Two linked disacharide pentapeptide and tripeptide murein units (uncrosslinked, middle of chain) -> D-Alanine + Two linked disacharide tetrapeptide and tripeptide murein units (uncrosslinked, middle of chain)  (periplasm)
   Genes: dacA [b0632] or dacB [b3182] or dacC [b0839] or dacD [b2010]

13. Murein polymerizing transglycosylase 2 (three linked units)
   Undecaprenyl-diphospho-N-acetylmuramoyl-(N-acetylglucosamine)-L-ala-D-glu-meso-2,6-diaminopimeloyl-D-ala-D-ala [cytosol] + Two linked disacharide pentapeptide murein units (uncrosslinked, middle of chain) [periplasm] -> H+ [cytosol] + Undecaprenyl diphosphate [cytosol] + Three linked disacharide pentapeptide murein units (uncrosslinked, middle of chain) [periplasm]
   Genes: (mrcA [b3396] and murJ [b1069]) or (mrcB [b0149] and murJ [b1069]) or (murJ [b1069] and pbpC [b2519])

14. Murein crosslinking transpeptidase 1A:(A2pm->D-ala) (periplasm)
   Three linked disacharide pentapeptide murein units (uncrosslinked, middle of chain) -> 2 D-Alanine + Three disacharide linked murein units (pentapeptide crosslinked tetrapeptide (A2pm->D-ala) tetrapeptide corsslinked tetrapeptide (A2pm->D-ala)) (middle of chain)  (periplasm)
   Genes: ftsI [b0084] or mrdA [b0635] or mrcA [b3396] or mrcB [b0149]

15. Murein D,D-carboxypeptidase (murein5px4px4p) (periplasm), EC 3.4.16.4
   H2O + Three disacharide linked murein units (pentapeptide crosslinked tetrapeptide (A2pm->D-ala) tetrapeptide corsslinked tetrapeptide (A2pm->D-ala)) (middle of chain) -> D-Alanine + Three disacharide linked murein units (tetrapeptide crosslinked tetrapeptide (A2pm->D-ala) & tetrapeptide corsslinked tetrapeptide (A2pm->D-ala)) (middle of chain)  (periplasm)
   Genes: dacA [b0632] or dacB [b3182] or dacC [b0839] or dacD [b2010]

Subsystem: Murein Biosynthesis